Tryptophan metabolism in Streptococcus agalactiae GB00535
Subsystem of AGORA2 Streptococcus agalactiae GB00535, a genome-scale metabolic model of Streptococcus agalactiae GB00535, version 2.01. It holds 6 reactions and 6 genes.

- 5-hydroxy-L-tryptophan + H+ -> CO2 + Serotonin in the cytosol. 5-Hydroxy-L-Tryptophan Decarboxy-Lyase (EC 4.1.1.28), encoded by WP_000019267.1 or SAG0325_RS116465.
- 5-hydroxykynurenine + H+ -> 5-Hydroxykynurenamine + CO2 in the cytosol. 5-Hydroxykynurenamine Decarboxy-Lyase (EC 4.1.1.28), encoded by WP_000019267.1 or SAG0325_RS116465.
- 2 Acetyl-CoA <-> Acetoacetyl-CoA + CoA in the cytosol. Acetyl Coenzyme A C-Acetyltransferase (EC 2.3.1.9), encoded by SAG0325_RS117210 or (WP_000796097.1 or SAG0325_RS117210).
- 5-(beta-Formylethyl)-4,6-dihydroxypicolinate + H2O + NADP+ <-> 5-(beta-Carboxyethyl)-4,6-dihydroxypicolinate + 2 H+ + NADPH in the cytosol. 5-(2-Formylethyl)-4,6-dihydroxypicolinate: NADP+ Oxidoreductase, encoded by WP_000542450.1 or SAG0325_RS111055.
- 5-(beta-Formylethyl)-4,6-dihydroxypicolinate + H2O + NAD+ <-> 5-(beta-Carboxyethyl)-4,6-dihydroxypicolinate + 2 H+ + NADH in the cytosol. 5-(2-Formylethyl)-4,6-dihydroxypicolinate: NAD+ Oxidoreductase, encoded by SAG0325_RS111055 or WP_000542450.1.
- H+ + L-tryptophan -> CO2 + Tryptamine in the cytosol. L-Tryptophan Decarboxy-Lyase (EC 4.1.1.28), encoded by WP_000019267.1 or SAG0325_RS116465.